Cardiolipin Biosynthesis CL(a-13:0/i-22:0/a-21:0/i-18:0)[rac] (PW559201)

Organism: Mus musculus
Category: Metabolic
Propagated by homology from PW511667

Description
Cardiolipin (CL) is an important component of the inner mitochondrial membrane where it constitutes about 20% of the total lipid composition. It is essential for the optimal function of numerous enzymes that are involved in mitochondrial energy metabolism (Wikipedia). Cardiolipin biosynthesis occurs mainly in the mitochondria, but there also exists an alternative synthesis route for CDP-diacylglycerol that takes place in the endoplasmic reticulum. This second route may supplement this pathway. All membrane-localized enzymes are coloured dark green in the image. First, dihydroxyacetone phosphate (or glycerone phosphate) from glycolysis is used by the cytosolic enzyme glycerol-3-phosphate dehydrogenase [NAD(+)] to synthesize sn-glycerol 3-phosphate. Second, the mitochondrial outer membrane enzyme glycerol-3-phosphate acyltransferase esterifies an acyl-group to the sn-1 position of sn-glycerol 3-phosphate to form 1-acyl-sn-glycerol 3-phosphate (lysophosphatidic acid or LPA). Third, the enzyme 1-acyl-sn-glycerol-3-phosphate acyltransferase converts LPA into phosphatidic acid (PA or 1,2-diacyl-sn-glycerol 3-phosphate) by esterifying an acyl-group to the sn-2 position of the glycerol backbone. PA is then transferred to the inner mitochondrial membrane to continue cardiolipin synthesis. Fourth, magnesium-dependent phosphatidate cytidylyltransferase catalyzes the conversion of PA into CDP-diacylglycerol. Fifth, CDP-diacylglycerol--glycerol-3-phosphate 3-phosphatidyltransferase synthesizes phosphatidylglycerophosphate (PGP). Sixth, phosphatidylglycerophosphatase and protein-tyrosine phosphatase dephosphorylates PGP to form phosphatidylglycerol (PG). Last, cardiolipin synthase catalyzes the synthesis of cardiolipin by transferring a phosphatidyl group from a second CDP-diacylglycerol to PG. It requires a divalent metal cation cofactor.

Proteins
Glycerol-3-phosphate dehydrogenase [NAD(+)], cytoplasmic (Gpd1, P13707); Glycerol-3-phosphate dehydrogenase [NAD(+)], cytoplasmic (Gpd1, Q5DTS5); 1-Acyl-sn-glycerol-3-phosphate acyltransferase epsilon (Agpat5, Q9D1E8); 1-acyl-sn-glycerol-3-phosphate acyltransferase epsilon (Agpat5, Q8CGN6); Phosphatidate cytidylyltransferase 2 (Cds2, Q99L43); Phosphatidate cytidylyltransferase 2 (Cds2, Q6NSU1); CDP-diacylglycerol--glycerol-3-phosphate 3-phosphatidyltransferase, mitochondrial (Pgs1, Q8BHF7); CDP-diacylglycerol--glycerol-3-phosphate 3-phosphatidyltransferase, mitochondrial (Pgs1, Q8R4R7); Phosphatidylglycerophosphatase and protein-tyrosine phosphatase 1 (Ptpmt1, Q66GT5); Phosphatidylglycerophosphatase and protein-tyrosine phosphatase 1 (Ptpmt1, Q9D622); Glycerol-3-phosphate acyltransferase; Cardiolipin synthase

Genes in the diagram
Gpam, Crls1

Metabolites
Anteisotridecanoyl-CoA; CDP-DG(a-13:0/i-22:0); CDP-DG(a-21:0/i-18:0); Coenzyme A; Cytidine monophosphate; Cytidine triphosphate; Dihydroxyacetone phosphate; Glycerol 3-phosphate; Hydrogen Ion; Isodocosanoyl-CoA; LysoPA(a-13:0/0:0); NAD; NADH; PA(a-13:0/i-22:0); PG(16:0/16:0); PGP(a-13:0/i-22:0); Phosphate; Pyrophosphate; Water

Reactions among these elements
1. Dihydroxyacetone phosphate + NADH => Glycerol 3-phosphate + NAD; catalysed by Glycerol-3-phosphate dehydrogenase [NAD(+)], cytoplasmic (Gpd1)
2. Anteisotridecanoyl-CoA + Glycerol 3-phosphate => Coenzyme A + LysoPA(a-13:0/0:0); catalysed by Glycerol-3-phosphate acyltransferase
3. LysoPA(a-13:0/0:0) + Isodocosanoyl-CoA => PA(a-13:0/i-22:0) + Coenzyme A; catalysed by 1-Acyl-sn-glycerol-3-phosphate acyltransferase epsilon
4. Cytidine triphosphate + PA(a-13:0/i-22:0) => Pyrophosphate + CDP-DG(a-13:0/i-22:0); catalysed by Phosphatidate cytidylyltransferase 2
5. CDP-DG(a-13:0/i-22:0) + Glycerol 3-phosphate => PGP(a-13:0/i-22:0) + Cytidine monophosphate; catalysed by CDP-diacylglycerol--glycerol-3-phosphate 3-phosphatidyltransferase, mitochondrial